Cardiolipin Biosynthesis CL(16:0/22:5(7Z,10Z,13Z,16Z,19Z)/18:2(9Z,12Z)/22:5(7Z,10Z,13Z,16Z,19Z)) (SMP0077620, PW078636)

Organism: Bos taurus
Category: Metabolite Pathway / Metabolic
Propagated by homology from SMP0027422

Description:
Cardiolipin (CL) is an important component of the inner mitochondrial membrane where it constitutes about 20% of the total lipid composition. It is essential for the optimal function of numerous enzymes that are involved in mitochondrial energy metabolism. (Wikipedia) Cardiolipin biosynthesis occurs mainly in the mitochondria, but there also exists an alternative synthesis route for CDP-diacylglycerol that takes place in the endoplasmic reticulum. This second route may supplement this pathway. All membrane-localized enzymes are coloured dark green in the image. First, dihydroxyacetone phosphate (or glycerone phosphate) from glycolysis is used by the cytosolic enzyme glycerol-3-phosphate dehydrogenase [NAD(+)] to synthesize sn-glycerol 3-phosphate. Second, the mitochondrial outer membrane enzyme glycerol-3-phosphate acyltransferase esterifies an acyl-group to the sn-1 position of sn-glycerol 3-phosphate to form 1-acyl-sn-glycerol 3-phosphate (lysophosphatidic acid or LPA). Third, the enzyme 1-acyl-sn-glycerol-3-phosphate acyltransferase converts LPA into phosphatidic acid (PA or 1,2-diacyl-sn-glycerol 3-phosphate) by esterifying an acyl-group to the sn-2 position of the glycerol backbone. PA is then transferred to the inner mitochondrial membrane to continue cardiolipin synthesis. Fourth, magnesium-dependent phosphatidate cytidylyltransferase catalyzes the conversion of PA into CDP-diacylglycerol. Fifth, CDP-diacylglycerol--glycerol-3-phosphate 3-phosphatidyltransferase synthesizes phosphatidylglycerophosphate (PGP). Sixth, phosphatidylglycerophosphatase and protein-tyrosine phosphatase dephosphorylates PGP to form phosphatidylglycerol (PG). Last, cardiolipin synthase catalyzes the synthesis of cardiolipin by transferring a phosphatidyl group from a second CDP-diacylglycerol to PG. It requires a divalent metal cation cofactor.

Reactions and transport:
1. NADH + Dihydroxyacetone phosphate + Hydrogen Ion => NAD + Glycerol 3-phosphate; catalysed by Glycerol-3-phosphate dehydrogenase [NAD(+)], cytoplasmic (GPD1)
2. Palmityl-CoA + Glycerol 3-phosphate => Coenzyme A + LPA(16:0/0:0); catalysed by Dihydroxyacetone phosphate acyltransferase (GNPAT)
3. Clupanodonoyl-CoA + LPA(16:0/0:0) => Coenzyme A + PA(16:0/22:5(7Z,10Z,13Z,16Z,19Z)); catalysed by 1-acyl-sn-glycerol-3-phosphate acyltransferase delta (AGPAT4)
4. Transport: PA(16:0/22:5(7Z,10Z,13Z,16Z,19Z)) [Mitochondrial Outer Membrane] => PA(16:0/22:5(7Z,10Z,13Z,16Z,19Z)) [Mitochondrial Inner Membrane]
5. PA(16:0/22:5(7Z,10Z,13Z,16Z,19Z)) + Cytidine triphosphate => CDP-DG(16:0/22:5(7Z,10Z,13Z,16Z,19Z)) + Pyrophosphate; catalysed by Phosphatidate cytidylyltransferase 2 (CDS2); EC 2.7.7.41
6. CDP-DG(16:0/22:5(7Z,10Z,13Z,16Z,19Z)) + Glycerol 3-phosphate => Cytidine monophosphate + PGP(16:0/22:5(7Z,10Z,13Z,16Z,19Z)); catalysed by CDP-diacylglycerol--glycerol-3-phosphate 3-phosphatidyltransferase, mitochondrial (PGS1); EC 2.7.8.5
7. Water + PGP(16:0/22:5(7Z,10Z,13Z,16Z,19Z)) => PG(16:0/22:5(7Z,10Z,13Z,16Z,19Z)) + Phosphate; catalysed by Protein tyrosine phosphatase, mitochondrial 1 (PTPMT1)
8. CDP-DG(18:2(9Z,12Z)/22:5(7Z,10Z,13Z,16Z,19Z)) + PG(16:0/22:5(7Z,10Z,13Z,16Z,19Z)) => Cytidine monophosphate + CL(16:0/22:5(7Z,10Z,13Z,16Z,19Z)/18:2(9Z,12Z)/22:5(7Z,10Z,13Z,16Z,19Z)); catalysed by CRLS1 protein (CRLS1)

Linked pathways:
Glycolysis via Dihydroxyacetone phosphate

Proteins:
Glycerol-3-phosphate dehydrogenase [NAD(+)], cytoplasmic (GPD1, Q5EA88); Phosphatidate cytidylyltransferase 2 (CDS2, A0JNC1); Dihydroxyacetone phosphate acyltransferase (GNPAT, A4IF87); CDP-diacylglycerol--glycerol-3-phosphate 3-phosphatidyltransferase, mitochondrial (PGS1, Q2KJ28); CRLS1 protein (CRLS1, A5PJS7); Protein tyrosine phosphatase, mitochondrial 1 (PTPMT1, Q2NKZ7); 1-acyl-sn-glycerol-3-phosphate acyltransferase delta (AGPAT4, Q5E9R2)

Metabolites:
CDP-DG(16:0/22:5(7Z,10Z,13Z,16Z,19Z)); CDP-DG(18:2(9Z,12Z)/22:5(7Z,10Z,13Z,16Z,19Z)); CL(16:0/22:5(7Z,10Z,13Z,16Z,19Z)/18:2(9Z,12Z)/22:5(7Z,10Z,13Z,16Z,19Z)); Clupanodonoyl-CoA; Coenzyme A; Cytidine monophosphate; Cytidine triphosphate; Dihydroxyacetone phosphate; Glycerol 3-phosphate; Hydrogen Ion; LPA(16:0/0:0); NAD; NADH; PA(16:0/22:5(7Z,10Z,13Z,16Z,19Z)); PG(16:0/22:5(7Z,10Z,13Z,16Z,19Z)); PGP(16:0/22:5(7Z,10Z,13Z,16Z,19Z)); Palmityl-CoA; Phosphate; Pyrophosphate; Water

References:
PMID 22409430, PMID 16305752, PMID 19393038